1965562.0 (lanl/friendlyNets): Pantothenate and CoA biosynthesis
Organism: Lachnoclostridium sp. An14
15 reactions and 10 genes.
The model file names no subsystems; reactions are grouped by the subsystem or pathway that their identifiers have in BiGG, VMH, KEGG or MetaCyc, so a group may be only a fragment of its pathway.

1. CoA:apo-[acyl-carrier-protein] pantetheinephosphotransferase, EC 2.7.8.-, 2.7.8.7
   apo-ACP + CoA <=> Adenosine 3-5-bisphosphate + ACP  (cytosol)
   Genes: WP_087217574.1

2. ATP:pantothenate 4'-phosphotransferase, EC 2.7.1.33
   PAN + ATP => ADP + H+ + 4-phosphopantothenate  (cytosol)
   Genes: WP_087225847.1

3. (R)-4'-Phosphopantothenate:L-cysteine ligase, EC 6.3.2.5
   CTP + L-Cysteine + 4-phosphopantothenate => (R)-4'-Phosphopantothenoyl-L-cysteine + PPi + CMP + 2 H+  (cytosol)
   Genes: WP_087225849.1

4. N-[(R)-4'-Phosphopantothenoyl]-L-cysteine carboxy-lyase, EC 4.1.1.36
   H+ + (R)-4'-Phosphopantothenoyl-L-cysteine => CO2 + Phosphopantetheine  (cytosol)
   Genes: WP_087225849.1

5. ATP:pantetheine-4'-phosphate adenylyltransferase, EC 2.7.7.3
   Phosphopantetheine + ATP => PPi + Dephospho-CoA  (cytosol)
   Genes: WP_087217803.1

6. ATP:dephospho-CoA 3'-phosphotransferase, EC 2.7.1.24
   Dephospho-CoA + ATP => ADP + CoA + H+  (cytosol)
   Genes: WP_087220599.1

7. (R)-4'-Phosphopantothenate:L-cysteine ligase, EC 6.3.2.5, 6.3.2.51
   ATP + L-Cysteine + 4-phosphopantothenate => PPi + AMP + 2 H+ + (R)-4'-Phosphopantothenoyl-L-cysteine  (cytosol)
   Genes: WP_087225849.1

8. ATP:pantothenate 4'-phosphotransferase, EC 2.7.1.33
   N-Pantothenoylcysteine + ATP => ADP + H+ + (R)-4'-Phosphopantothenoyl-L-cysteine  (cytosol)
   Genes: WP_087225847.1

9. (R)-Pantoate:NADP+ 2-oxidoreductase, EC 1.1.1.169
   Pantoate + NADP <=> 2-Dehydropantoate + NADPH + H+  (cytosol)
   Genes: WP_087222924.1 or WP_087218406.1

10. ATP:pantothenate 4'-phosphotransferase, EC 2.7.1.33, 2.7.1.34
   Pantetheine + ATP => ADP + H+ + Phosphopantetheine  (cytosol)
   Genes: WP_087225847.1

11. 2,3-Dihydroxy-3-methylbutanoate:NADP+ oxidoreductase (isomerizing), EC 1.1.1.86
   ALCTT + NADPH + H+ <=> NADP + 2,3-Dihydroxy-isovalerate  (cytosol)
   Genes: WP_087222200.1

12. 2,3-Dihydroxy-3-methylbutanoate hydro-lyase, EC 4.2.1.9
   2,3-Dihydroxy-isovalerate => 3-Methyl-2-oxobutanoate + H2O  (cytosol)
   Genes: WP_087222194.1 or WP_087223733.1

13. 5,10-Methylenetetrahydrofolate:3-methyl-2-oxobutanoate hydroxymethyltransferase, EC 2.1.2.11
   H2O + 3-Methyl-2-oxobutanoate + 5-10-Methylenetetrahydrofolate => Tetrahydrofolate + 2-Dehydropantoate  (cytosol)

14. ATP:(R)-pantoate 4-phosphotransferase, EC 2.7.1.169
   ATP + Pantoate => ADP + H+ + (2R)-2-hydroxy-3,3-dimethyl-4-(phosphonatooxy)butanoate  (cytosol)

15. (R)-4-phosphopantoate:beta-alanine ligase (AMP-forming), EC 6.3.2.36
   (2R)-2-hydroxy-3,3-dimethyl-4-(phosphonatooxy)butanoate + ATP + beta-Alanine => PPi + AMP + 2 H+ + 4-phosphopantothenate  (cytosol)

Genes: WP_087225849.1, WP_087222194.1, WP_087223733.1, WP_087220599.1, WP_087217803.1, WP_087217574.1, WP_087225847.1, WP_087222924.1, WP_087218406.1, WP_087222200.1